glutathione metabolism in an organism or community that the file does not name
Subsystem of new_model_v2 (LewisLabUCSD/celegans_reconciliation), a genome-scale metabolic model of an organism or community that the file does not name. It holds 22 reactions and 33 genes.

1. Glutathione transferase (GSHTRAN_RXN_m), EC 2.5.1.18
   RX + Reduced glutathione -> HX + glutathione-toxin conjugate  (mitochondrion)
   Genes: (D2024.7) or (K08F4.7) or (R03D7.6) or (F11G11.3) or (F11G11.2) or (K08F4.63)
   Evidence: PMID 9512531, 20174640, 20096764, 18358814, 17989133
   Note: proteins: D2024.7, K08F4.7, R03D7.6, F11G11.3, F11G11.2, T28A11.11

2. Glutathione reductase (NADPH) (GTHO_m), EC 1.8.1.7
   NADP+ + 2 Reduced glutathione <-> Oxidized glutathione + H+ + NADPH  (mitochondrion)
   Genes: C46F11.2
   Note: proteins: MONOMER909-3058

3. L-cysteinylglycine dipeptidase (RXN909_111_c), EC 3.4.11.1
   Glycine + L-cysteine -> H2O + Cys-Gly  (cytosol)
   Genes: (ZK353.6) or (W07G4.4)
   Note: proteins: ZK353.6, W07G4.4

4. L-cysteinylglycine dipeptidase (RXN909_111_m), EC 3.4.11.1
   Glycine + L-cysteine -> H2O + Cys-Gly  (mitochondrion)
   Genes: W07G4.4
   Note: proteins: W07G4.4

5. GLUTAREDOXIN_RXN_c
   oxidized glutaredoxin + 2 e(-) -> reduced glutaredoxin  (cytosol)

6. glutathione peroxidase (GTHP_m), EC 1.11.1.9
   Hydrogen peroxide + 2 Reduced glutathione -> 2 H2O + Oxidized glutathione  (mitochondrion)
   Genes: F55A3.5
   Note: proteins: F55A3.5

7. Glutamate--cysteine ligase (GLUCYS_c), EC 6.3.2.2
   L-cysteine + L-glutamate + ATP -> Phosphate + 2 H+ + gamma-L-Glutamyl-L-cysteine + ADP  (cytosol)
   Genes: F37B12.2
   Note: proteins: F37B12.2

8. glutathione synthetase (GTHS_c), EC 6.3.2.3
   gamma-L-Glutamyl-L-cysteine + Glycine + ATP -> Phosphate + 2 H+ + ADP + Reduced glutathione  (cytosol)
   Genes: M176.2
   Note: proteins: M176.2

9. RXN909_236_c, EC 2.3.2.2
   L-asparagine + Reduced glutathione -> L-glutamyl-asparagine + Cys-Gly  (cytosol)
   Genes: (C53D5.5) or (Y7A9A.1) or (T19H12.6) or (T03D8.6)
   Note: proteins: C53D5.5, Y7A9A.1, T19H12.6, MONOMER909-991

10. Glutathione transferase (GSHTRAN_RXN_c), EC 2.5.1.18
   RX + Reduced glutathione -> HX + glutathione-toxin conjugate  (cytosol)
   Genes: (D2024.7) or (ZK1320.1) or (R107.70) or (R107.70) or (K08F4.116) or (K08F4.7) or (R03D7.6) or (K08F4.6) or (K08F4.118) or (K08F4.11) or (F11G11.3) or (F11G11.2) or (F11G11.1) or (R107.7) or (C29E4.7) or (C29E4.7) or (K08F4.74) or (K08F4.63) or (K08F4.65)
   Evidence: PMID 9512531, 20174640, 20855423, 19023415, 17989133, 20096764, 18358814
   Note: proteins: D2024.7, ZK1320.1, Y45G12C.2, R07B1.4, K08F4.7, R03D7.6, K08F4.6, F35E8.8, K08F4.11, F11G11.3, F11G11.2, F11G11.1, R107.7, 
                        C29E4.7, F13A7.10, T28A11.11, F37F2.3

11. RXN909_232_c, EC 2.3.2.2
   H+ + L-alanine + Reduced glutathione -> Gamma-L-glutamyl-D-alanine + Cys-Gly  (cytosol)
   Genes: (C53D5.5) or (Y7A9A.1) or (T19H12.6) or (T03D8.6)
   Note: proteins: C53D5.5, Y7A9A.1, T19H12.6, MONOMER909-991

12. Glutathione reductase (NADPH) (GTHO_c), EC 1.8.1.7
   NADP+ + 2 Reduced glutathione <-> Oxidized glutathione + H+ + NADPH  (cytosol)
   Genes: C46F11.2
   Note: proteins: MONOMER909-3058

13. RXN909_234_c, EC 2.3.2.2
   H+ + L-glutamine + Reduced glutathione -> L-glutamyl-glutamine + Cys-Gly  (cytosol)
   Genes: (C53D5.5) or (Y7A9A.1) or (T19H12.6) or (T03D8.6)
   Note: proteins: C53D5.5, Y7A9A.1, T19H12.6, MONOMER909-991

14. Glutathione dehydrogenase (ascorbate) (GTHDH_c), EC 1.8.5.1
   Dehydroascorbate + 2 Reduced glutathione -> Oxidized glutathione + H+ + L-ascorbate  (cytosol)

15. RXN_3541_c, EC 1.10.3.3
   5 H+ + O2 + L-ascorbate -> 2 H2O + monodehydroascorbate  (cytosol)

16. monodehydroascorbate reductase (NADPH) (RXN_3522_c), EC 1.6.5.4
   NADPH + 2 monodehydroascorbate -> 3 H+ + NADP+ + 2 L-ascorbate  (cytosol)

17. RXN_3521_c, EC 1.11.1.11
   Hydrogen peroxide + 4 H+ + 2 L-ascorbate -> 2 H2O + 2 monodehydroascorbate  (cytosol)

18. RXN_3523_c
   2 monodehydroascorbate -> Dehydroascorbate + 3 H+ + L-ascorbate  (cytosol)
   Note: Spontaneous reaction

19. RXN909_235_c, EC 2.3.2.2
   H+ + L-methionine + Reduced glutathione -> L-glutamyl-methionine + Cys-Gly  (cytosol)
   Genes: (C53D5.5) or (Y7A9A.1) or (T19H12.6) or (T03D8.6)
   Note: proteins: C53D5.5, Y7A9A.1, T19H12.6, MONOMER909-991

20. RXN909_233_c, EC 2.3.2.2
   H+ + L-cysteine + Reduced glutathione -> gamma-L-Glutamyl-L-cysteine + Cys-Gly  (cytosol)
   Genes: (C53D5.5) or (Y7A9A.1) or (T19H12.6) or (T03D8.6)
   Note: proteins: C53D5.5, Y7A9A.1, T19H12.6, MONOMER909-991

21. RXN909_242_c, EC 2.3.2.2
   H+ + L-serine + Reduced glutathione -> L-glutamyl-Serine + Cys-Gly  (cytosol)

22. glutathione peroxidase (GTHP_c), EC 1.11.1.9
   Hydrogen peroxide + 2 Reduced glutathione -> 2 H2O + Oxidized glutathione  (cytosol)
   Genes: (R03G5.5) or (C11E4.2) or (C11E4.1) or (Y94H6A.4) or (R05H10.5) or (F55A3.5) or (F26E4.12)
   Note: proteins: MONOMER909-564, C11E4.2, C11E4.1, Y94H6A.4, R05H10.5, F55A3.5, F26E4.12